One subsystem of AGORA2 Salmonella enterica subsp houtenae str ATCC BAA 1581, a genome-scale metabolic model of Salmonella enterica subsp houtenae str ATCC BAA 1581, version 2.01: 4 reactions and 5 genes.

1. Se-Adenosylselenohomocysteine Hydrolase, EC 3.3.1.1
   H2O + Se-Adenosylselenohomocysteine -> Adenosine + Selenohomocysteine  (cytosol)
   Genes: WP_001007173.1

2. Selenate Adenylyltransferase, EC 2.7.7.4
   ATP + H+ + selenate -> Adenylylselenate + Diphosphate  (cytosol)
   Genes: WP_000053698.1

3. Selenophosphate Synthase, EC 2.7.9.3
   ATP + H2O + Selenide -> AMP + phosphate + Selenophosphate  (cytosol)
   Genes: SEHO0A_RS12435 or WP_000434521.1

4. selenocysteine synthase, EC 2.9.1.1
   Selenophosphate + L-Seryl-tRNA(Sec) -> H+ + phosphate + L-Selenocysteinyl-tRNA(Sec)  (cytosol)
   Genes: WP_000933990.1

Subsystem: Selenoamino acid metabolism